One subsystem of KBase model GCF_000012845.1, a genome-scale metabolic model of Parabacteroides distasonis ATCC 8503: 18 reactions and 15 genes.
The model file names no subsystems; reactions are grouped by the subsystem or pathway that their identifiers have in BiGG, VMH, KEGG or MetaCyc, so a group may be only a fragment of its pathway.

1. Spermidine acetyltransferase (N8), EC 2.3.1.57
   Acetyl-CoA + Spermidine => CoA + H+ + N8-Acetylspermidine  (cytosol)
   Genes: BDI_RS07155

2. N2-Acetyl-L-ornithine:2-oxoglutarate aminotransferase, EC 2.6.1.11
   2-Oxoglutarate + N-Acetylornithine <=> L-Glutamate + 2-Acetamido-5-oxopentanoate  (cytosol)
   Genes: BDI_RS00330

3. ATP:L-glutamate 5-phosphotransferase, EC 2.7.2.11
   ATP + L-Glutamate <=> ADP + L-Glutamyl 5-phosphate  (cytosol)
   Genes: BDI_RS11270

4. L-glutamate-5-semialdehyde:NADP+ 5-oxidoreductase (phosphorylating), EC 1.2.1.41
   NADPH + H+ + L-Glutamyl 5-phosphate => NADP + Phosphate + L-Glutamate5-semialdehyde  (cytosol)
   Genes: BDI_RS11275

5. L-glutamate 5-semialdehyde dehydratase (spontaneous)
   L-Glutamate5-semialdehyde => H2O + H+ + 1-Pyrroline-5-carboxylate  (cytosol)

6. L-Proline:NADP+ 5-oxidoreductase, EC 1.5.1.2
   NADP + L-Proline <=> NADPH + 2 H+ + 1-Pyrroline-5-carboxylate  (cytosol)
   Genes: BDI_RS11235

7. L-Proline:NAD+ 5-oxidoreductase, EC 1.5.1.2
   NAD + L-Proline <=> NADH + 2 H+ + 1-Pyrroline-5-carboxylate  (cytosol)
   Genes: BDI_RS11235

8. L-Ornithine:2-oxo-acid aminotransferase, EC 2.6.1.13
   2-Oxoglutarate + Ornithine <=> L-Glutamate + L-Glutamate5-semialdehyde  (cytosol)
   Genes: BDI_RS13360

9. L-Glutamate 5-semialdehyde:NAD+ oxidoreductase, EC 1.2.1.88, 1.5.1.12
   H2O + NAD + L-Glutamate5-semialdehyde => NADH + L-Glutamate + 2 H+  (cytosol)
   Genes: BDI_RS11245

10. ATP:N-acetyl-L-glutamate 5-phosphotransferase, EC 2.7.2.8
   ATP + N-Acetyl-L-glutamate <=> ADP + n-acetylglutamyl-phosphate  (cytosol)
   Genes: BDI_RS02425

11. N-acetyl-L-glutamate-5-semialdehyde:NADP+ 5-oxidoreductase (phosphrylating), EC 1.2.1.38
   NADPH + H+ + n-acetylglutamyl-phosphate => NADP + Phosphate + 2-Acetamido-5-oxopentanoate  (cytosol)
   Genes: BDI_RS00335

12. L-Arginine amidinohydrolase, EC 3.5.3.1
   H2O + L-Arginine => Ornithine + Urea  (cytosol)
   Genes: BDI_RS08800 and BDI_RS13355

13. L-ornithine ammonia-lyase (cyclizing; L-proline-forming), EC 4.3.1.12
   Ornithine => NH3 + L-Proline  (cytosol)
   Genes: BDI_RS07305

14. N2-Acetyl-L-ornithine amidohydrolase, EC 3.5.1.14, 3.5.1.16
   H2O + N-Acetylornithine <=> Acetate + Ornithine  (cytosol)
   Genes: BDI_RS15475

15. Carbamoyl-phosphate:L-ornithine carbamoyltransferase, EC 2.1.3.3
   Ornithine + Carbamoylphosphate => Phosphate + H+ + Citrulline  (cytosol)

16. L-ornithine carboxy-lyase (putrescine-forming), EC 4.1.1.17
   Ornithine + H+ => CO2 + Putrescine  (cytosol)

17. carbamoyl-phosphate:N2-acetyl-L-ornithine carbamoyltransferase, EC 2.1.3.9
   Carbamoylphosphate + N-Acetylornithine => Phosphate + H+ + N-Acetyl-L-citrulline  (cytosol)
   Genes: BDI_RS11285

18. Agmatine iminohydrolase, EC 3.5.3.12
   H2O + Agmatine => NH3 + N-Carbamoylputrescine  (cytosol)
   Genes: BDI_RS05890

Subsystem: Arginine and proline metabolism